Drug metabolism - other enzymes in an organism or community that the file does not name
Subsystem of 1496.2546.PATRIC.KEGGprot.bhi (csbl/cdifficile_diet_interactions), a genome-scale metabolic model of an organism or community that the file does not name. It holds 8 reactions and 14 genes.
The model file names no subsystems; reactions are grouped by the subsystem or pathway that their identifiers have in BiGG, VMH, KEGG or MetaCyc, so a group may be only a fragment of its pathway.
Identifiers like cdf:CD630_26910 are KEGG genes, often of other species, which seem to stand in for this genome's matching genes.

reaction | equation | compartment | EC | gene rule | PMID
rxn11766_c: 6-Methylthiopurine 5'-Monophosphate Ribonucleotide:Diphosphate Phospho-D-Ribosyltransferase | PRPP + 6-Methylmercaptopurine <=> 6-Methylthioinosine-5'-monophosphate + PPi + H+ | cytosol | 2.4.2.8 | cdf:CD630_26910 or cdc:CD196_3045 | -
rxn11765_c: 6-Thioinosine 5'-Monophosphate:Diphosphate Phospho-D-Ribosyltransferase | Mercaptopurine + PRPP <=> 6-Thioinosine 5'-monophosphate + PPi + H+ | cytosol | 2.4.2.8 | cdf:CD630_26910 or cdc:CD196_3045 | -
rxn11768_c: 6-thioinosine 5'-monophosphate:NAD+ oxidoreductase | 6-Thioinosine 5'-monophosphate + H2O + NAD <=> 6-Thioxanthine 5'-monophosphate + NADH + H+ | cytosol | 1.1.1.205 | nir:NSED_00660 or mka:MK1600 or mfs:MFS40622_0148 or cdf:CD630_23350 or mru:mru_1208 | -
rxn11772_c: 6-Thioxanthine 5'-Monophosphate:L-Glutamine Amido-Ligase (Amp-Forming) | H2O + ATP + L-Glutamine + 6-Thioxanthine 5'-monophosphate <=> 6-Thioguanosine monophosphate + PPi + AMP + L-Glutamate + 3 H+ | cytosol | 6.3.5.2 | cdc:CD196_0211 | -
rxn11773_c: 6-Thioguanosine Monophosphate:Diphosphate Phospho-D-Ribosyltransferase | Thioguanine + PRPP <=> 6-Thioguanosine monophosphate + PPi + H+ | cytosol | 2.4.2.8 | cdf:CD630_26910 or cdc:CD196_3045 | -
rxn11749_c: 5'-deoxy-5-fluorocytidine aminohydrolase | 5'-Deoxy-5-fluorocytidine + H2O + H+ <=> Doxifluridine + NH3 | cytosol | 3.5.4.5 | cdc:CD196_0730 or cdf:CD630_24380 | -
rxn11760_c: ATP:5-fluorouridine 5'-phosphotransferase | 5-Fluorouridine + ATP <=> 5-Fluorouridine monophosphate + ADP + H+ | cytosol | 2.7.1.48 | ial:IALB_0134 or cdc:CD196_0498 | -
rxn11755_c: 5,6-dihydro-5-fluorouracil amidohydrolase | 5-Fluorodihydrouracil + H2O <=> 2-Fluoro-3-ureidopropionic acid + H+ | cytosol | 3.5.2.2 | cdc:CD196_1947 or cdf:CD630_31780 | -

Genes: nir:NSED_00660, mka:MK1600, mfs:MFS40622_0148, cdf:CD630_23350, mru:mru_1208, cdf:CD630_26910, cdc:CD196_3045, cdc:CD196_0730, cdf:CD630_24380, ial:IALB_0134, cdc:CD196_0498, cdc:CD196_0211, cdc:CD196_1947, cdf:CD630_31780